AGORA2 Escherichia coli P0301867 3: Fatty acid synthesis
Organism: Escherichia coli P0301867 3
127 reactions and 12 genes.

1. 2-methylpropionyl-ACPmalonyl-[acyl-carrier-protein] C-acyltransferase (decarboxylating), EC 2.3.1.41
   2-methylpropionyl-ACP,isobutyryl-ACP + H+ + Malonyl-[acyl-carrier protein] -> 4-methyl-3-oxo-pentanoyl-ACP + acyl carrier protein + CO2  (cytosol)
   Genes: ECP03018673_RS05965 and ECP03018673_RS05945
   MetaNetX MNXR47568

2. 4-methyl-3-oxo-pentanoyl-ACPNADP+ oxidoreductase, EC 1.1.1.100
   4-methyl-3-oxo-pentanoyl-ACP + H+ + NADPH <-> 4-methyl-3-hydroxy-pentanoyl-ACP + NADP+  (cytosol)
   Genes: ECP03018673_RS05955 or ECP03018673_RS00265 or ECP03018673_RS23730
   MetaNetX MNXR27684

3. 3-methylbutanoyl-ACPmalonyl-[acyl-carrier-protein] C-acyltransferase (decarboxylating), EC 2.3.1.41
   3-methylbutanoyl-ACP,isovaleryl-ACP + H+ + Malonyl-[acyl-carrier protein] -> 5-methyl-3-oxo-hexanoyl-ACP + acyl carrier protein + CO2  (cytosol)
   Genes: ECP03018673_RS05945 and ECP03018673_RS05965
   MetaNetX MNXR47561

4. 5-methyl-3-oxo-hexanoyl-ACPNADP+ oxidoreductase, EC 1.1.1.100
   5-methyl-3-oxo-hexanoyl-ACP + H+ + NADPH <-> 5-methyl-3-hydroxy-hexanoyl-ACP + NADP+  (cytosol)
   Genes: ECP03018673_RS00265 or ECP03018673_RS23730 or ECP03018673_RS05955
   MetaNetX MNXR27659

5. 5-methyl-3-hydroxy-hexanoyl-ACP hydro-lyase, EC 4.2.1.59
   5-methyl-3-hydroxy-hexanoyl-ACP -> 5-methyl-trans-hex-2-enoyl-ACP + H2O  (cytosol)
   MetaNetX MNXR27660

6. 5-methyl-trans-hex-2-enoyl-ACPNAD+ oxidoreductase (A-specific), EC 1.3.1.9
   5-methyl-trans-hex-2-enoyl-ACP + H+ + NADH -> 5-methyl-hexanoyl-ACP + NAD+  (cytosol)
   Genes: ECP03018673_RS07400
   MetaNetX MNXR27713

7. 5-methyl-hexanoyl-ACPmalonyl-[acyl-carrier-protein] C-acyltransferase (decarboxylating), EC 2.3.1.41
   5-methyl-hexanoyl-ACP + H+ + Malonyl-[acyl-carrier protein] -> 7-methyl-3-oxo-octanoyl-ACP + acyl carrier protein + CO2  (cytosol)
   Genes: ECP03018673_RS05965 and ECP03018673_RS05945
   MetaNetX MNXR47562

8. 7-methyl-3-oxo-octanoyl-ACPNADP+ oxidoreductase, EC 1.1.1.100
   7-methyl-3-oxo-octanoyl-ACP + H+ + NADPH <-> 7-methyl-3-hydroxy-octanoyl-ACP + NADP+  (cytosol)
   Genes: ECP03018673_RS23730 or ECP03018673_RS00265 or ECP03018673_RS05955
   MetaNetX MNXR27663

9. 7-methyl-3-hydroxy-octanoyl-ACP hydro-lyase, EC 4.2.1.59
   7-methyl-3-hydroxy-octanoyl-ACP -> 7-methyl-trans-oct-2-enoyl-ACP + H2O  (cytosol)
   MetaNetX MNXR27664

10. 7-methyl-trans-oct-2-enoyl-ACPNAD+ oxidoreductase (A-specific), EC 1.3.1.9
   7-methyl-trans-oct-2-enoyl-ACP + H+ + NADH -> 7-methyl-octanoyl-ACP + NAD+  (cytosol)
   Genes: ECP03018673_RS07400
   MetaNetX MNXR27714

11. 7-methyl-octanoyl-ACPmalonyl-[acyl-carrier-protein] C-acyltransferase (decarboxylating), EC 2.3.1.41
   7-methyl-octanoyl-ACP + H+ + Malonyl-[acyl-carrier protein] -> 9-methyl-3-oxo-decanoyl-ACP + acyl carrier protein + CO2  (cytosol)
   Genes: ECP03018673_RS05965 and ECP03018673_RS05945
   MetaNetX MNXR47563

12. 9-methyl-3-oxo-decanoyl-ACPNADP+ oxidoreductase, EC 1.1.1.100
   9-methyl-3-oxo-decanoyl-ACP + H+ + NADPH <-> 9-methyl-3-hydroxy-decanoyl-ACP + NADP+  (cytosol)
   Genes: ECP03018673_RS23730 or ECP03018673_RS00265 or ECP03018673_RS05955
   MetaNetX MNXR27667

13. 9-methyl-3-hydroxy-decanoyl-ACP hydro-lyase, EC 4.2.1.59
   9-methyl-3-hydroxy-decanoyl-ACP -> 9-methyl-trans-dec-2-enoyl-ACP + H2O  (cytosol)
   MetaNetX MNXR27668

14. 9-methyl-trans-dec-2-enoyl-ACPNAD+ oxidoreductase (A-specific), EC 1.3.1.9
   9-methyl-trans-dec-2-enoyl-ACP + H+ + NADH -> 9-methyl-decanoyl-ACP + NAD+  (cytosol)
   Genes: ECP03018673_RS07400
   MetaNetX MNXR27715

15. 9-methyl-decanoyl-ACPmalonyl-[acyl-carrier-protein] C-acyltransferase (decarboxylating), EC 2.3.1.41
   9-methyl-decanoyl-ACP + H+ + Malonyl-[acyl-carrier protein] -> 11-methyl-3-oxo-dodecanoyl-ACP + acyl carrier protein + CO2  (cytosol)
   Genes: ECP03018673_RS05965 and ECP03018673_RS05945
   MetaNetX MNXR47564

16. 11-methyl-3-oxo-dodecanoyl-ACPNADP+ oxidoreductase, EC 1.1.1.100
   11-methyl-3-oxo-dodecanoyl-ACP + H+ + NADPH <-> 11-methyl-3-hydroxy-dodecanoyl-ACP + NADP+  (cytosol)
   Genes: ECP03018673_RS05955 or ECP03018673_RS00265 or ECP03018673_RS23730
   MetaNetX MNXR27671

17. 11-methyl-3-hydroxy-dodecanoyl-ACP hydro-lyase, EC 4.2.1.59
   11-methyl-3-hydroxy-dodecanoyl-ACP -> 11-methyl-trans-dodec-2-enoyl-ACP + H2O  (cytosol)
   MetaNetX MNXR27672

18. 11-methyl-trans-dodec-2-enoyl-ACPNAD+ oxidoreductase (A-specific), EC 1.3.1.9
   11-methyl-trans-dodec-2-enoyl-ACP + H+ + NADH -> 11-methyl-dodecanoyl-ACP + NAD+  (cytosol)
   Genes: ECP03018673_RS07400
   MetaNetX MNXR27716

19. 11-methyl-dodecanoyl-ACPmalonyl-[acyl-carrier-protein] C-acyltransferase (decarboxylating), EC 2.3.1.41
   11-methyl-dodecanoyl-ACP + H+ + Malonyl-[acyl-carrier protein] -> 13-methyl-3-oxo-tetra-decanoyl-ACP + acyl carrier protein + CO2  (cytosol)
   Genes: ECP03018673_RS05965 and ECP03018673_RS05945
   MetaNetX MNXR47565

20. 13-methyl-3-oxo-tetra-decanoyl-ACPNADP+ oxidoreductase, EC 1.1.1.100
   13-methyl-3-oxo-tetra-decanoyl-ACP + H+ + NADPH <-> 13-methyl-3-hydroxy-tetra-decanoyl-ACP + NADP+  (cytosol)
   Genes: ECP03018673_RS00265 or ECP03018673_RS23730 or ECP03018673_RS05955
   MetaNetX MNXR27675

21. 13-methyl-3-hydroxy-tetra-decanoyl-ACP hydro-lyase, EC 4.2.1.59
   13-methyl-3-hydroxy-tetra-decanoyl-ACP -> 13-methyl-trans-tetra-dec-2-enoyl-ACP + H2O  (cytosol)
   MetaNetX MNXR27676

22. 13-methyl-trans-tetra-dec-2-enoyl-ACPNAD+ oxidoreductase (A-specific), EC 1.3.1.9
   13-methyl-trans-tetra-dec-2-enoyl-ACP + H+ + NADH -> 13-methyl-tetra-decanoyl-ACP + NAD+  (cytosol)
   Genes: ECP03018673_RS07400
   MetaNetX MNXR27717

23. 13-methyl-tetra-decanoyl-ACPmalonyl-[acyl-carrier-protein] C-acyltransferase (decarboxylating), EC 2.3.1.41
   13-methyl-tetra-decanoyl-ACP + H+ + Malonyl-[acyl-carrier protein] -> 15-methyl-3-oxo-hexa-decanoyl-ACP + acyl carrier protein + CO2  (cytosol)
   Genes: ECP03018673_RS05945 and ECP03018673_RS05965
   MetaNetX MNXR47566

24. 15-methyl-3-oxo-hexa-decanoyl-ACPNADP+ oxidoreductase, EC 1.1.1.100
   15-methyl-3-oxo-hexa-decanoyl-ACP + H+ + NADPH <-> 15-methyl-3-hydroxy-hexa-decanoyl-ACP + NADP+  (cytosol)
   Genes: ECP03018673_RS05955 or ECP03018673_RS00265 or ECP03018673_RS23730
   MetaNetX MNXR27679

25. 15-methyl-3-hydroxy-hexa-decanoyl-ACP hydro-lyase, EC 4.2.1.59
   15-methyl-3-hydroxy-hexa-decanoyl-ACP -> 15-methyl-trans-hexa-dec-2-enoyl-ACP + H2O  (cytosol)
   MetaNetX MNXR27680

26. 15-methyl-trans-hexa-dec-2-enoyl-ACPNAD+ oxidoreductase (A-specific), EC 1.3.1.9
   15-methyl-trans-hexa-dec-2-enoyl-ACP + H+ + NADH -> 15-methyl-hexa-decanoyl-ACP + NAD+  (cytosol)
   Genes: ECP03018673_RS07400
   MetaNetX MNXR27718

27. 4-methyl-3-oxo-hexanoyl-ACPmalonyl-[acyl-carrier-protein] C-acyltransferase (decarboxylating), EC 2.3.1.41
   2-methylbutanoyl-ACP,2-methylbutyryl-ACP + H+ + Malonyl-[acyl-carrier protein] -> 4-methyl-3-oxo-hexanoyl-ACP + acyl carrier protein + CO2  (cytosol)
   Genes: ECP03018673_RS05965 and ECP03018673_RS05945
   MetaNetX MNXR47554

28. 4-methyl-3-oxo-hexanoyl-ACPNADP+ oxidoreductase, EC 1.1.1.100
   4-methyl-3-oxo-hexanoyl-ACP + H+ + NADPH <-> 4-methyl-3-hydroxy-hexanoyl-ACP + NADP+  (cytosol)
   Genes: ECP03018673_RS23730 or ECP03018673_RS00265 or ECP03018673_RS05955
   MetaNetX MNXR27634

29. 4-methyl-3-hydroxy-hexanoyl-ACP hydro-lyase, EC 4.2.1.59
   4-methyl-3-hydroxy-hexanoyl-ACP -> 4-methyl-trans-hex-2-enoyl-ACP + H2O  (cytosol)
   MetaNetX MNXR27635

30. 4-methyl-trans-hex-2-enoyl-ACPNAD+ oxidoreductase (A-specific), EC 1.3.1.9
   4-methyl-trans-hex-2-enoyl-ACP + H+ + NADH -> 4-methyl-hexanoyl-ACP + NAD+  (cytosol)
   Genes: ECP03018673_RS07400
   MetaNetX MNXR27707

31. 4-methyl-hexanoyl-ACPmalonyl-[acyl-carrier-protein] C-acyltransferase (decarboxylating), EC 2.3.1.41
   4-methyl-hexanoyl-ACP + H+ + Malonyl-[acyl-carrier protein] -> 6-methyl-3-oxo-octanoyl-ACP + acyl carrier protein + CO2  (cytosol)
   Genes: ECP03018673_RS05965 and ECP03018673_RS05945
   MetaNetX MNXR47555

32. 6-methyl-3-oxo-octanoyl-ACPNADP+ oxidoreductase, EC 1.1.1.100
   6-methyl-3-oxo-octanoyl-ACP + H+ + NADPH <-> 6-methyl-3-hydroxy-octanoyl-ACP + NADP+  (cytosol)
   Genes: ECP03018673_RS00265 or ECP03018673_RS23730 or ECP03018673_RS05955
   MetaNetX MNXR27638

33. 6-methyl-3-hydroxy-octanoyl-ACP hydro-lyase, EC 4.2.1.59
   6-methyl-3-hydroxy-octanoyl-ACP -> 6-methyl-trans-oct-2-enoyl-ACP + H2O  (cytosol)
   MetaNetX MNXR27639

34. 6-methyl-trans-oct-2-enoyl-ACPNAD+ oxidoreductase (A-specific), EC 1.3.1.9
   6-methyl-trans-oct-2-enoyl-ACP + H+ + NADH -> 6-methyl-octanoyl-ACP + NAD+  (cytosol)
   Genes: ECP03018673_RS07400
   MetaNetX MNXR27708

35. 6-methyl-octanoyl-ACPmalonyl-[acyl-carrier-protein] C-acyltransferase (decarboxylating), EC 2.3.1.41
   6-methyl-octanoyl-ACP + H+ + Malonyl-[acyl-carrier protein] -> 8-methyl-3-oxo-decanoyl-ACP + acyl carrier protein + CO2  (cytosol)
   Genes: ECP03018673_RS05965 and ECP03018673_RS05945
   MetaNetX MNXR47556

36. 8-methyl-3-oxo-decanoyl-ACPNADP+ oxidoreductase, EC 1.1.1.100
   8-methyl-3-oxo-decanoyl-ACP + H+ + NADPH <-> 8-methyl-3-hydroxy-decanoyl-ACP + NADP+  (cytosol)
   Genes: ECP03018673_RS23730 or ECP03018673_RS00265 or ECP03018673_RS05955
   MetaNetX MNXR27642

37. 8-methyl-3-hydroxy-decanoyl-ACP hydro-lyase, EC 4.2.1.59
   8-methyl-3-hydroxy-decanoyl-ACP -> 8-methyl-trans-dec-2-enoyl-ACP + H2O  (cytosol)
   MetaNetX MNXR27643

38. 8-methyl-trans-dec-2-enoyl-ACPNAD+ oxidoreductase (A-specific), EC 1.3.1.9
   8-methyl-trans-dec-2-enoyl-ACP + H+ + NADH -> 8-methyl-decanoyl-ACP + NAD+  (cytosol)
   Genes: ECP03018673_RS07400
   MetaNetX MNXR27709

39. 8-methyl-decanoyl-ACPmalonyl-[acyl-carrier-protein] C-acyltransferase (decarboxylating), EC 2.3.1.41
   8-methyl-decanoyl-ACP + H+ + Malonyl-[acyl-carrier protein] -> 10-methyl-3-oxo-dodecanoyl-ACP + acyl carrier protein + CO2  (cytosol)
   Genes: ECP03018673_RS05945 and ECP03018673_RS05965
   MetaNetX MNXR47557

40. 10-methyl-3-oxo-dodecanoyl-ACPNADP+ oxidoreductase, EC 1.1.1.100
   10-methyl-3-oxo-dodecanoyl-ACP + H+ + NADPH <-> 10-methyl-3-hydroxy-dodecanoyl-ACP + NADP+  (cytosol)
   Genes: ECP03018673_RS00265 or ECP03018673_RS23730 or ECP03018673_RS05955
   MetaNetX MNXR27646

41. 10-methyl-3-hydroxy-dodecanoyl-ACP hydro-lyase, EC 4.2.1.59
   10-methyl-3-hydroxy-dodecanoyl-ACP -> 10-methyl-trans-dodec-2-enoyl-ACP + H2O  (cytosol)
   MetaNetX MNXR27647

42. 10-methyl-trans-dodec-2-enoyl-ACPNAD+ oxidoreductase (A-specific), EC 1.3.1.9
   10-methyl-trans-dodec-2-enoyl-ACP + H+ + NADH -> 10-methyl-dodecanoyl-ACP + NAD+  (cytosol)
   Genes: ECP03018673_RS07400
   MetaNetX MNXR27710

43. 10-methyl-dodecanoyl-ACPmalonyl-[acyl-carrier-protein] C-acyltransferase (decarboxylating), EC 2.3.1.41
   10-methyl-dodecanoyl-ACP + H+ + Malonyl-[acyl-carrier protein] -> 12-methyl-3-oxo-tetra-decanoyl-ACP + acyl carrier protein + CO2  (cytosol)
   Genes: ECP03018673_RS05965 and ECP03018673_RS05945
   MetaNetX MNXR47558

44. 12-methyl-3-oxo-tetra-decanoyl-ACPNADP+ oxidoreductase, EC 1.1.1.100
   12-methyl-3-oxo-tetra-decanoyl-ACP + H+ + NADPH <-> 12-methyl-3-hydroxy-tetra-decanoyl-ACP + NADP+  (cytosol)
   Genes: ECP03018673_RS00265 or ECP03018673_RS23730 or ECP03018673_RS05955
   MetaNetX MNXR27650

45. 12-methyl-3-hydroxy-tetra-decanoyl-ACP hydro-lyase, EC 4.2.1.59
   12-methyl-3-hydroxy-tetra-decanoyl-ACP -> 12-methyl-trans-tetra-dec-2-enoyl-ACP + H2O  (cytosol)
   MetaNetX MNXR27651

46. 12-methyl-trans-tetra-dec-2-enoyl-ACPNAD+ oxidoreductase (A-specific), EC 1.3.1.9
   12-methyl-trans-tetra-dec-2-enoyl-ACP + H+ + NADH -> 12-methyl-tetra-decanoyl-ACP + NAD+  (cytosol)
   Genes: ECP03018673_RS07400
   MetaNetX MNXR27711

47. 12-methyl-tetra-decanoyl-ACPmalonyl-[acyl-carrier-protein] C-acyltransferase (decarboxylating), EC 2.3.1.41
   12-methyl-tetra-decanoyl-ACP + H+ + Malonyl-[acyl-carrier protein] -> 14-methyl-3-oxo-hexa-decanoyl-ACP + acyl carrier protein + CO2  (cytosol)
   Genes: ECP03018673_RS05945 and ECP03018673_RS05965
   MetaNetX MNXR47559

48. 14-methyl-3-oxo-hexa-decanoyl-ACPNADP+ oxidoreductase, EC 1.1.1.100
   14-methyl-3-oxo-hexa-decanoyl-ACP + H+ + NADPH <-> 14-methyl-3-hydroxy-hexa-decanoyl-ACP + NADP+  (cytosol)
   Genes: ECP03018673_RS05955 or ECP03018673_RS00265 or ECP03018673_RS23730
   MetaNetX MNXR27654

49. 14-methyl-3-hydroxy-hexa-decanoyl-ACP hydro-lyase, EC 4.2.1.59
   14-methyl-3-hydroxy-hexa-decanoyl-ACP -> 14-methyl-trans-hexa-dec-2-enoyl-ACP + H2O  (cytosol)
   MetaNetX MNXR27655

50. 14-methyl-trans-hexa-dec-2-enoyl-ACPNAD+ oxidoreductase (A-specific), EC 1.3.1.9
   14-methyl-trans-hexa-dec-2-enoyl-ACP + H+ + NADH -> 14-methyl-hexa-decanoyl-ACP + NAD+  (cytosol)
   Genes: ECP03018673_RS07400
   MetaNetX MNXR27712

51. 10-methyl-trans-undec-2-enoyl-ACPNAD+ oxidoreductase (A-specific), EC 1.3.1.9
   10-methyl-trans-undec-2-enoyl-ACP + H+ + NADH -> 10-methyl-undecanoyl-ACP + NAD+  (cytosol)
   Genes: ECP03018673_RS07400
   MetaNetX MNXR27722

52. 10-methyl-undecanoyl-ACPmalonyl-[acyl-carrier-protein] C-acyltransferase (decarboxylating), EC 2.3.1.41
   10-methyl-undecanoyl-ACP + H+ + Malonyl-[acyl-carrier protein] -> 12-methyl-3-oxo-tridecanoyl-ACP + acyl carrier protein + CO2  (cytosol)
   Genes: ECP03018673_RS05965 and ECP03018673_RS05945
   MetaNetX MNXR47572

53. 12-methyl-3-oxo-tridecanoyl-ACPNADP+ oxidoreductase, EC 1.1.1.100
   12-methyl-3-oxo-tridecanoyl-ACP + H+ + NADPH <-> 12-methyl-3-hydroxy-tridecanoyl-ACP + NADP+  (cytosol)
   Genes: ECP03018673_RS05955 or ECP03018673_RS23730 or ECP03018673_RS00265
   MetaNetX MNXR27700

54. 12-methyl-trans-tridec-2-enoyl-ACPNAD+ oxidoreductase (A-specific), EC 1.3.1.9
   12-methyl-trans-tridec-2-enoyl-ACP + H+ + NADH -> 12-methyl-tridecanoyl-ACP + NAD+  (cytosol)
   Genes: ECP03018673_RS07400
   MetaNetX MNXR27723

55. 12-methyl-tridecanoyl-ACPmalonyl-[acyl-carrier-protein] C-acyltransferase (decarboxylating), EC 2.3.1.41
   12-methyl-tridecanoyl-ACP + H+ + Malonyl-[acyl-carrier protein] -> 14-methyl-3-oxo-pentadecanoyl-ACP + acyl carrier protein + CO2  (cytosol)
   Genes: ECP03018673_RS05965 and ECP03018673_RS05945
   MetaNetX MNXR47573

56. 14-methyl-3-oxo-pentadecanoyl-ACPNADP+ oxidoreductase, EC 1.1.1.100
   14-methyl-3-oxo-pentadecanoyl-ACP + H+ + NADPH <-> 14-methyl-3-hydroxy-pentadecanoyl-ACP + NADP+  (cytosol)
   Genes: ECP03018673_RS05955 or ECP03018673_RS23730 or ECP03018673_RS00265
   MetaNetX MNXR27704

57. 14-methyl-trans-pentadec-2-enoyl-ACPNAD+ oxidoreductase (A-specific), EC 1.3.1.9
   14-methyl-trans-pentadec-2-enoyl-ACP + H+ + NADH -> 14-methyl-pentadecanoyl-ACP + NAD+  (cytosol)
   Genes: ECP03018673_RS07400
   MetaNetX MNXR27724

58. 4-methyl-trans-pent-2-enoyl-ACPNAD+ oxidoreductase (A-specific), EC 1.3.1.9
   4-methyl-trans-pent-2-enoyl-ACP + H+ + NADH -> 4-methyl-pentanoyl-ACP + NAD+  (cytosol)
   Genes: ECP03018673_RS07400
   MetaNetX MNXR27719

59. 4-methyl-pentanoyl-ACPmalonyl-[acyl-carrier-protein] C-acyltransferase (decarboxylating), EC 2.3.1.41
   4-methyl-pentanoyl-ACP + H+ + Malonyl-[acyl-carrier protein] -> 6-methyl-3-oxo-heptanoyl-ACP + acyl carrier protein + CO2  (cytosol)
   Genes: ECP03018673_RS05945 and ECP03018673_RS05965
   MetaNetX MNXR47569

60. 6-methyl-3-oxo-heptanoyl-ACPNADP+ oxidoreductase, EC 1.1.1.100
   6-methyl-3-oxo-heptanoyl-ACP + H+ + NADPH <-> 6-methyl-3-hydroxy-heptanoyl-ACP + NADP+  (cytosol)
   Genes: ECP03018673_RS05955 or ECP03018673_RS00265 or ECP03018673_RS23730
   MetaNetX MNXR27688

61. 6-methyl-trans-hept-2-enoyl-ACPNAD+ oxidoreductase (A-specific), EC 1.3.1.9
   6-methyl-trans-hept-2-enoyl-ACP + H+ + NADH -> 6-methyl-heptanoyl-ACP + NAD+  (cytosol)
   Genes: ECP03018673_RS07400
   MetaNetX MNXR27720

62. 6-methyl-heptanoyl-ACPmalonyl-[acyl-carrier-protein] C-acyltransferase (decarboxylating), EC 2.3.1.41
   6-methyl-heptanoyl-ACP + H+ + Malonyl-[acyl-carrier protein] -> 8-methyl-3-oxo-nonanoyl-ACP + acyl carrier protein + CO2  (cytosol)
   Genes: ECP03018673_RS05965 and ECP03018673_RS05945
   MetaNetX MNXR47570

63. 8-methyl-3-oxo-nonanoyl-ACPNADP+ oxidoreductase, EC 1.1.1.100
   8-methyl-3-oxo-nonanoyl-ACP + H+ + NADPH <-> 8-methyl-3-hydroxy-nonanoyl-ACP + NADP+  (cytosol)
   Genes: ECP03018673_RS05955 or ECP03018673_RS23730 or ECP03018673_RS00265
   MetaNetX MNXR27692

64. 8-methyl-trans-non-2-enoyl-ACPNAD+ oxidoreductase (A-specific), EC 1.3.1.9
   8-methyl-trans-non-2-enoyl-ACP + H+ + NADH -> 8-methyl-nonanoyl-ACP + NAD+  (cytosol)
   Genes: ECP03018673_RS07400
   MetaNetX MNXR27721

65. 8-methyl-nonanoyl-ACPmalonyl-[acyl-carrier-protein] C-acyltransferase (decarboxylating), EC 2.3.1.41
   8-methyl-nonanoyl-ACP + H+ + Malonyl-[acyl-carrier protein] -> 10-methyl-3-oxo-undecanoyl-ACP + acyl carrier protein + CO2  (cytosol)
   Genes: ECP03018673_RS05945 and ECP03018673_RS05965
   MetaNetX MNXR47571

66. 10-methyl-3-oxo-undecanoyl-ACPNADP+ oxidoreductase, EC 1.1.1.100
   10-methyl-3-oxo-undecanoyl-ACP + H+ + NADPH <-> 10-methyl-3-hydroxy-undecanoyl-ACP + NADP+  (cytosol)
   Genes: ECP03018673_RS05955 or ECP03018673_RS00265 or ECP03018673_RS23730
   MetaNetX MNXR27696

67. 3-hydroxyacyl-CoA dehydratase (3-hydroxyisobutyryl-CoA), EC 4.2.1.17
   2-Methylprop-2-enoyl-CoA + H2O -> (S)-3-Hydroxyisobutyryl-CoA  (cytosol)
   Genes: ECP03018673_RS21595 or ECP03018673_RS13195
   MetaNetX MNXR32870

68. 3-hydroxyacyl-CoA ((R)-3-hydroxybutanoyl-CoA), EC 4.2.1.55
   (R)-3-hydroxybutanoyl-CoA(4-) <-> crotonoyl-CoA(4-) + H2O  (cytosol)
   Genes: ECP03018673_RS23720
   MetaNetX MNXR154

69. 3-hydroxyacyl-CoA dehydratase (3-hydroxybutanoyl-CoA), EC 4.2.1.17
   (S)-3-hydroxybutanoyl-CoA(4-) <-> crotonoyl-CoA(4-) + H2O  (cytosol)
   Genes: ECP03018673_RS13195 or ECP03018673_RS21595
   MetaNetX MNXR1863

70. 2-Methylprop-2-enoyl-CoA (2-Methylbut-2-enoyl-CoA), EC 4.2.1.17
   2-methylcrotonoyl-CoA(4-) + H2O <-> (2S,3S)-3-hydroxy-2-methylbutanoyl-CoA(4-)  (cytosol)
   Genes: ECP03018673_RS13195 or ECP03018673_RS21595
   MetaNetX MNXR1873

71. 3-hydroxyacyl-CoA dehydrogenase (2-Methylacetoacetyl-CoA), EC 1.1.1.35
   (2S,3S)-3-hydroxy-2-methylbutanoyl-CoA(4-) + NAD+ <-> 2-methylacetoacetyl-CoA(4-) + H+ + NADH  (cytosol)
   Genes: (ECP03018673_RS21595 or ECP03018673_RS13195) and unknown gene
   MetaNetX MNXR2909

72. Fatty-Acid- Coenzyme A Ligase (Tetradecanoate), EC 6.2.1.3
   ATP + CoA + tetradecanoate (n-C14:0) -> AMP + Diphosphate + Tetradecanoyl-CoA (n-C14:0CoA)  (cytosol)
   Genes: ECP03018673_RS16495 or ECP03018673_RS10290

73. C160 Fatty Acid Activation, EC 6.2.1.3
   ATP + CoA + Hexadecanoate (n-C16:0) -> AMP + Palmitoyl-CoA (n-C16:0CoA) + Diphosphate  (cytosol)
   Genes: ECP03018673_RS10290 or ECP03018673_RS16495

74. Fatty-Acid- Coenzyme A Ligase (Hexadecenoate)
   ATP + CoA + Hexadecenoate (n-C16:1) <-> AMP + Hexadecenoyl-CoA (n-C16:1CoA) + Diphosphate  (cytosol)
   Genes: ECP03018673_RS16495 or ECP03018673_RS10290
   MetaNetX MNXR99156

75. C180 Fatty Acid Activation, EC 6.2.1.3
   ATP + CoA + octadecanoate (n-C18:0) -> AMP + Diphosphate + Stearoyl-CoA (n-C18:0CoA)  (cytosol)
   Genes: ECP03018673_RS10290 or ECP03018673_RS16495

76. C181 Fatty Acid Activation, EC 6.2.1.3
   ATP + CoA + octadecenoate (n-C18:1) -> AMP + Octadecenoyl-CoA (n-C18:1CoA) + Diphosphate  (cytosol)
   Genes: ECP03018673_RS10290 or ECP03018673_RS16495

77. fatty-acid--CoA ligase (ANTEISO15), EC 6.2.1.3
   ATP + CoA + Fatty acid (Anteiso-C15:0) <-> fa4coa,Anteiso-C15:0 CoA Anteisopentadecanoyl-CoA + AMP + Diphosphate  (cytosol)
   Genes: ECP03018673_RS10290 or ECP03018673_RS16495
   MetaNetX MNXR27602

78. fatty-acid--CoA ligase (ANTEISO17), EC 6.2.1.3
   ATP + CoA + Fatty acid (Anteiso-C17:0) <-> fa12coa,Anteiso-C17:0 CoA Anteisoheptadecanoyl-CoA + AMP + Diphosphate  (cytosol)
   Genes: ECP03018673_RS16495 or ECP03018673_RS10290
   MetaNetX MNXR27605

79. fatty-acid--CoA ligase (ISO14), EC 6.2.1.3
   ATP + CoA + Fatty acid (Iso-C14:0) <-> AMP + fa1coa,Iso-C14:0 CoA Isotetradecanoyl-CoA + Diphosphate  (cytosol)
   Genes: ECP03018673_RS10290 or ECP03018673_RS16495
   MetaNetX MNXR27601

80. fatty-acid--CoA ligase (ISO15), EC 6.2.1.3
   ATP + CoA + Fatty acid (Iso-C15:0) <-> AMP + fa3coa,Iso-C15:0 CoA Isopentadecanoyl-CoA + Diphosphate  (cytosol)
   Genes: ECP03018673_RS16495 or ECP03018673_RS10290
   MetaNetX MNXR27603

81. fatty-acid--CoA ligase (ISO16), EC 6.2.1.3
   ATP + CoA + Fatty acid (iso-C16:0) <-> AMP + fa6coa,Iso-C16:0 CoA Isohexadecanoyl-CoA + Diphosphate  (cytosol)
   Genes: ECP03018673_RS16495 or ECP03018673_RS10290
   MetaNetX MNXR27604

82. fatty-acid--CoA ligase (ISO17), EC 6.2.1.3
   ATP + CoA + Fatty acid (Iso-C17:0) <-> AMP + fa11coa, Iso-C17:0 CoA Isoheptadecanoyl-CoA + Diphosphate  (cytosol)
   Genes: ECP03018673_RS10290 or ECP03018673_RS16495
   MetaNetX MNXR27606

83. 3-hydroxyacyl-CoA dehydrogenase (acetoacetyl-CoA), EC 1.1.1.35
   Acetoacetyl-CoA + H+ + NADH <-> (S)-3-hydroxybutanoyl-CoA(4-) + NAD+  (cytosol)
   Genes: unknown gene and (ECP03018673_RS21595 or ECP03018673_RS13195)
   MetaNetX MNXR2899

84. 3-hydroxyacyl-CoA dehydrogenase (3-oxohexanoyl-CoA), EC 1.1.1.35
   3-Oxohexanoyl-CoA + H+ + NADH <-> (S)-3-Hydroxyhexanoyl-CoA + NAD+  (cytosol)
   Genes: (ECP03018673_RS13195 or ECP03018673_RS21595) and unknown gene
   MetaNetX MNXR2901

85. 3-hydroxyacyl-CoA dehydrogenase (3-oxooctanoyl-CoA), EC 1.1.1.35
   3-Oxooctanoyl-CoA + H+ + NADH <-> (S)-3-Hydroxyoctanoyl-CoA + NAD+  (cytosol)
   Genes: unknown gene and (ECP03018673_RS21595 or ECP03018673_RS13195)
   MetaNetX MNXR2902

86. 3-hydroxyacyl-CoA dehydratase (3-hydroxyoctanoyl-CoA), EC 4.2.1.17
   (S)-3-Hydroxyoctanoyl-CoA <-> H2O + trans-Oct-2-enoyl-CoA  (cytosol)
   Genes: ECP03018673_RS13195 or ECP03018673_RS21595
   MetaNetX MNXR1867

87. 3-hydroxyacyl-CoA dehydrogenase (3-oxodecanoyl-CoA), EC 1.1.1.35
   3-Oxodecanoyl-CoA + H+ + NADH <-> (S)-3-Hydroxydecanoyl-CoA + NAD+  (cytosol)
   Genes: (ECP03018673_RS21595 or ECP03018673_RS13195) and unknown gene
   MetaNetX MNXR2903

88. 3-hydroxyacyl-CoA dehydratase (3-hydroxydecanoyl-CoA), EC 4.2.1.17
   (S)-3-Hydroxydecanoyl-CoA <-> trans-Dec-2-enoyl-CoA + H2O  (cytosol)
   Genes: ECP03018673_RS13195 or ECP03018673_RS21595
   MetaNetX MNXR1868

89. 3-hydroxyacyl-CoA dehydrogenase (3-oxododecanoyl-CoA), EC 1.1.1.35
   3-Oxododecanoyl-CoA + H+ + NADH <-> (S)-3-Hydroxydodecanoyl-CoA + NAD+  (cytosol)
   Genes: (ECP03018673_RS13195 or ECP03018673_RS21595) and unknown gene
   MetaNetX MNXR2904

90. 3-hydroxyacyl-CoA dehydratase (3-hydroxydodecanoyl-CoA), EC 4.2.1.17
   (S)-3-Hydroxydodecanoyl-CoA <-> trans-Dodec-2-enoyl-CoA + H2O  (cytosol)
   Genes: ECP03018673_RS13195 or ECP03018673_RS21595
   MetaNetX MNXR1869

91. 3-hydroxyacyl-CoA dehydrogenase (3-oxotetradecanoyl-CoA), EC 1.1.1.35
   3-Oxotetradecanoyl-CoA + H+ + NADH <-> (S)-3-Hydroxytetradecanoyl-CoA + NAD+  (cytosol)
   Genes: (ECP03018673_RS21595 or ECP03018673_RS13195) and unknown gene
   MetaNetX MNXR2905

92. 3-hydroxyacyl-CoA dehydratase (3-hydroxytetradecanoyl-CoA), EC 4.2.1.17
   (S)-3-Hydroxytetradecanoyl-CoA <-> H2O + trans-Tetradec-2-enoyl-CoA  (cytosol)
   Genes: ECP03018673_RS13195 or ECP03018673_RS21595
   MetaNetX MNXR1870

93. 3-hydroxyacyl-CoA dehydrogenase (3-oxohexadecanoyl-CoA), EC 1.1.1.35
   3-oxopalmitoyl-CoA(4-) + H+ + NADH <-> (S)-3-Hydroxyhexadecanoyl-CoA + NAD+  (cytosol)
   Genes: unknown gene and (ECP03018673_RS13195 or ECP03018673_RS21595)
   MetaNetX MNXR2906

94. 3-hydroxyacyl-CoA dehydratase (3-hydroxyhexadecanoyl-CoA), EC 4.2.1.17
   (S)-3-Hydroxyhexadecanoyl-CoA <-> H2O + trans-Hexadec-2-enoyl-CoA  (cytosol)
   Genes: ECP03018673_RS21595 or ECP03018673_RS13195
   MetaNetX MNXR1871

95. 3-hydroxyadipyl-CoA dehydrogenase (NADH), EC 1.1.1.35
   (3S)-3-Hydroxyadipyl-CoA + NAD+ -> H+ + NADH + 3-Oxoadipyl-CoA  (cytosol)
   Genes: (ECP03018673_RS13195 or ECP03018673_RS21595) and unknown gene
   MetaNetX MNXR60328

96. beta-ketoacyl-ACP synthase, EC 2.3.1.41
   Acetyl-ACP + H+ + Malonyl-[acyl-carrier protein] -> acyl carrier protein + Acetoacetyl-ACP + CO2  (cytosol)
   Genes: (ECP03018673_RS05945 and ECP03018673_RS05965) or ECP03018673_RS13110
   MetaNetX MNXR83172

97. 3-oxoacyl-[acyl-carrier-protein] reductase (n-C4:0), EC 1.1.1.100
   Acetoacetyl-ACP + H+ + NADPH <-> (3R)-3-Hydroxyacyl-[acyl-carrier protein] + NADP+  (cytosol)
   Genes: ECP03018673_RS00265 or ECP03018673_RS23730 or ECP03018673_RS05955
   MetaNetX MNXR74285

98. 3-hydroxyacyl-[acyl-carrier-protein] dehydratase (n-C4:0), EC 4.2.1.59
   (3R)-3-Hydroxyacyl-[acyl-carrier protein] -> But-2-enoyl-[acyl-carrier protein] + H2O  (cytosol)
   MetaNetX MNXR71008

99. enoyl-[acyl-carrier-protein] reductase (NADH) (n-C4:0), EC 1.3.1.9
   But-2-enoyl-[acyl-carrier protein] + H+ + NADH -> Butyryl-ACP (n-C4:0ACP) + NAD+  (cytosol)
   Genes: ECP03018673_RS07400

100. 3-oxoacyl-[acyl-carrier-protein] synthase (n-C6:0), EC 2.3.1.41
   Butyryl-ACP (n-C4:0ACP) + H+ + Malonyl-[acyl-carrier protein] -> 3-Oxohexanoyl-[acyl-carrier protein] + acyl carrier protein + CO2  (cytosol)
   Genes: (ECP03018673_RS05945 and ECP03018673_RS05965) or ECP03018673_RS13110
   MetaNetX MNXR81385

101. 3-oxoacyl-[acyl-carrier-protein] reductase (n-C6:0), EC 1.1.1.100
   3-Oxohexanoyl-[acyl-carrier protein] + H+ + NADPH <-> (R)-3-Hydroxyhexanoyl-[acyl-carrier protein] + NADP+  (cytosol)
   Genes: ECP03018673_RS23730 or ECP03018673_RS00265 or ECP03018673_RS05955
   MetaNetX MNXR68190

102. 3-hydroxyacyl-[acyl-carrier-protein] dehydratase (n-C6:0), EC 4.2.1.59
   (R)-3-Hydroxyhexanoyl-[acyl-carrier protein] -> H2O + trans-Hex-2-enoyl-[acyl-carrier protein]  (cytosol)
   MetaNetX MNXR68177

103. enoyl-[acyl-carrier-protein] reductase (NADH) (n-C6:0), EC 1.3.1.9
   H+ + NADH + trans-Hex-2-enoyl-[acyl-carrier protein] -> Hexanoyl-ACP (n-C6:0ACP) + NAD+  (cytosol)
   Genes: ECP03018673_RS07400
   MetaNetX MNXR68780

104. 3-oxoacyl-[acyl-carrier-protein] synthase (n-C8:0), EC 2.3.1.41
   H+ + Hexanoyl-ACP (n-C6:0ACP) + Malonyl-[acyl-carrier protein] -> 3-Oxooctanoyl-[acyl-carrier protein] + acyl carrier protein + CO2  (cytosol)
   Genes: (ECP03018673_RS05965 and ECP03018673_RS05945) or ECP03018673_RS13110
   MetaNetX MNXR81386

105. 3-oxoacyl-[acyl-carrier-protein] reductase (n-C8:0), EC 1.1.1.100
   3-Oxooctanoyl-[acyl-carrier protein] + H+ + NADPH <-> (R)-3-Hydroxyoctanoyl-[acyl-carrier protein] + NADP+  (cytosol)
   Genes: ECP03018673_RS05955 or ECP03018673_RS00265 or ECP03018673_RS23730
   MetaNetX MNXR68191

106. 3-hydroxyacyl-[acyl-carrier-protein] dehydratase (n-C8:0), EC 4.2.1.59
   (R)-3-Hydroxyoctanoyl-[acyl-carrier protein] -> H2O + trans-Oct-2-enoyl-[acyl-carrier protein]  (cytosol)
   MetaNetX MNXR68178

107. enoyl-[acyl-carrier-protein] reductase (NADH) (n-C8:0), EC 1.3.1.9
   H+ + NADH + trans-Oct-2-enoyl-[acyl-carrier protein] -> NAD+ + Octanoyl-ACP (n-C8:0ACP)  (cytosol)
   Genes: ECP03018673_RS07400
   MetaNetX MNXR68782

108. 3-oxoacyl-[acyl-carrier-protein] synthase (n-C10:0), EC 2.3.1.41
   H+ + Malonyl-[acyl-carrier protein] + Octanoyl-ACP (n-C8:0ACP) -> 3-Oxodecanoyl-[acyl-carrier protein] + acyl carrier protein + CO2  (cytosol)
   Genes: (ECP03018673_RS05945 and ECP03018673_RS05965) or ECP03018673_RS13110
   MetaNetX MNXR81380

109. 3-oxoacyl-[acyl-carrier-protein] reductase (n-C10:0), EC 1.1.1.100
   3-Oxodecanoyl-[acyl-carrier protein] + H+ + NADPH <-> (R)-3-Hydroxydecanoyl-[acyl-carrier protein] + NADP+  (cytosol)
   Genes: ECP03018673_RS05955 or ECP03018673_RS00265 or ECP03018673_RS23730
   MetaNetX MNXR68183

110. 3-hydroxyacyl-[acyl-carrier-protein] dehydratase (n-C10:0), EC 4.2.1.59
   (R)-3-Hydroxydecanoyl-[acyl-carrier protein] -> H2O + trans-Dec-2-enoyl-[acyl-carrier protein]  (cytosol)
   MetaNetX MNXR68167

111. enoyl-[acyl-carrier-protein] reductase (NADH) (n-C10:0), EC 1.3.1.9
   H+ + NADH + trans-Dec-2-enoyl-[acyl-carrier protein] -> Decanoyl-ACP (n-C10:0ACP) + NAD+  (cytosol)
   Genes: ECP03018673_RS07400
   MetaNetX MNXR68768

112. 3-oxoacyl-[acyl-carrier-protein] synthase (n-C12:0), EC 2.3.1.41
   Decanoyl-ACP (n-C10:0ACP) + H+ + Malonyl-[acyl-carrier protein] -> 3-Oxododecanoyl-[acyl-carrier protein] + acyl carrier protein + CO2  (cytosol)
   Genes: (ECP03018673_RS05945 and ECP03018673_RS05965) or ECP03018673_RS13110
   MetaNetX MNXR81381

113. 3-oxoacyl-[acyl-carrier-protein] reductase (n-C12:0), EC 1.1.1.100
   3-Oxododecanoyl-[acyl-carrier protein] + H+ + NADPH <-> (R)-3-Hydroxydodecanoyl-[acyl-carrier protein] + NADP+  (cytosol)
   Genes: ECP03018673_RS23730 or ECP03018673_RS00265 or ECP03018673_RS05955
   MetaNetX MNXR68184

114. 3-hydroxyacyl-[acyl-carrier-protein] dehydratase (n-C12:0), EC 4.2.1.59
   (R)-3-Hydroxydodecanoyl-[acyl-carrier protein] -> H2O + trans-Dodec-2-enoyl-[acyl-carrier protein]  (cytosol)
   MetaNetX MNXR68168

115. enoyl-[acyl-carrier-protein] reductase (NADH) (n-C12:0), EC 1.3.1.9
   H+ + NADH + trans-Dodec-2-enoyl-[acyl-carrier protein] -> Dodecanoyl-ACP (n-C12:0ACP) + NAD+  (cytosol)
   Genes: ECP03018673_RS07400
   MetaNetX MNXR68770

116. 3-oxoacyl-[acyl-carrier-protein] synthase (n-C14:0), EC 2.3.1.41
   Dodecanoyl-ACP (n-C12:0ACP) + H+ + Malonyl-[acyl-carrier protein] -> 3-Oxotetradecanoyl-[acyl-carrier protein] + acyl carrier protein + CO2  (cytosol)
   Genes: (ECP03018673_RS05965 and ECP03018673_RS05945) or ECP03018673_RS13110
   MetaNetX MNXR81382

117. 3-oxoacyl-[acyl-carrier-protein] reductase (n-C14:0), EC 1.1.1.100
   3-Oxotetradecanoyl-[acyl-carrier protein] + H+ + NADPH <-> (R)-3-Hydroxytetradecanoyl-[acyl-carrier protein] + NADP+  (cytosol)
   Genes: ECP03018673_RS23730 or ECP03018673_RS00265 or ECP03018673_RS05955
   MetaNetX MNXR68185

118. 3-hydroxyacyl-[acyl-carrier-protein] dehydratase (n-C14:0), EC 4.2.1.59
   (R)-3-Hydroxytetradecanoyl-[acyl-carrier protein] -> H2O + trans-Tetradec-2-enoyl-[acyl-carrier protein]  (cytosol)
   MetaNetX MNXR68170

119. enoyl-[acyl-carrier-protein] reductase (NADH) (n-C14:0), EC 1.3.1.9
   H+ + NADH + trans-Tetradec-2-enoyl-[acyl-carrier protein] -> Myristoyl-ACP (n-C14:0ACP) + NAD+  (cytosol)
   Genes: ECP03018673_RS07400
   MetaNetX MNXR68773

120. 3-oxoacyl-[acyl-carrier-protein] synthase (n-C16:0), EC 2.3.1.41
   H+ + Malonyl-[acyl-carrier protein] + Myristoyl-ACP (n-C14:0ACP) -> 3-Oxohexadecanoyl-[acyl-carrier protein] + acyl carrier protein + CO2  (cytosol)
   Genes: (ECP03018673_RS05965 and ECP03018673_RS05945) or ECP03018673_RS13110
   MetaNetX MNXR81383

121. 3-oxoacyl-[acyl-carrier-protein] reductase (n-C16:0), EC 1.1.1.100
   3-Oxohexadecanoyl-[acyl-carrier protein] + H+ + NADPH <-> R-3-hydroxypalmitoyl-[acyl-carrier protein] + NADP+  (cytosol)
   Genes: ECP03018673_RS05955 or ECP03018673_RS00265 or ECP03018673_RS23730
   MetaNetX MNXR68186

122. 3-hydroxyacyl-[acyl-carrier-protein] dehydratase (n-C16:0), EC 4.2.1.59
   R-3-hydroxypalmitoyl-[acyl-carrier protein] -> H2O + trans-Hexadec-2-enoyl-[acyl-carrier protein]  (cytosol)
   MetaNetX MNXR68172

123. enoyl-[acyl-carrier-protein] reductase (NADH) (n-C16:0), EC 1.3.1.9
   H+ + NADH + trans-Hexadec-2-enoyl-[acyl-carrier protein] -> NAD+ + Palmitoyl-ACP (n-C16:0ACP)  (cytosol)
   Genes: ECP03018673_RS07400
   MetaNetX MNXR74372

124. 3-oxoacyl-[acyl-carrier-protein] synthase (n-C18:0), EC 2.3.1.41
   H+ + Malonyl-[acyl-carrier protein] + Palmitoyl-ACP (n-C16:0ACP) -> 3-Oxooctadecanoyl-[acyl-carrier protein] + acyl carrier protein + CO2  (cytosol)
   Genes: ECP03018673_RS05965 and ECP03018673_RS05945
   MetaNetX MNXR79893

125. 3-oxoacyl-[acyl-carrier-protein] reductase (n-C18:0), EC 1.1.1.100
   3-Oxooctadecanoyl-[acyl-carrier protein] + H+ + NADPH <-> (R)-3-Hydroxyoctadecanoyl-[acyl-carrier protein] + NADP+  (cytosol)
   Genes: ECP03018673_RS00265 or ECP03018673_RS23730 or ECP03018673_RS05955
   MetaNetX MNXR27735

126. 3-hydroxyacyl-[acyl-carrier-protein] dehydratase (n-C18:0), EC 4.2.1.59
   (R)-3-Hydroxyoctadecanoyl-[acyl-carrier protein] -> H2O + trans-octadec-2-enoyl-[acyl-carrier protein]  (cytosol)
   MetaNetX MNXR27736

127. enoyl-[acyl-carrier-protein] reductase (NADH) (n-C18:0), EC 1.3.1.9
   H+ + NADH + trans-octadec-2-enoyl-[acyl-carrier protein] -> NAD+ + Octadecanoyl-ACP (n-C18:0ACP)  (cytosol)
   Genes: ECP03018673_RS07400
   MetaNetX MNXR27738